2702.457 (emmamglass/bacterialvaginosis_interactions): Nicotinate and nicotinamide metabolism
Organism: Gardnerella vaginalis
10 reactions and 9 genes.
The model file names no subsystems; reactions are grouped by the subsystem or pathway that their identifiers have in BiGG, VMH, KEGG or MetaCyc, so a group may be only a fragment of its pathway.
Gene identifiers with a prefix, such as gva:HMPREF0424_1016, appear to be sequence matches in KEGG and can belong to other species.

- Nicotinamide ribonucleotide + ATP ⇌ NAD + PPi in the cytosol. Atp:Nicotinamide-Nucleotide Adenylyltransferase, Nucleus (EC 2.7.7.1, 2.7.7.18), encoded by gva:HMPREF0424_1016.
- ATP + NAD ⇌ NADP + ADP + H+ in the cytosol. Rxnbwi-19.X (EC 2.7.1.23), encoded by gva:HMPREF0424_0680.
- H2O + Nicotinamide ribonucleotide ⇌ Phosphate + N-Ribosylnicotinamide in the cytosol. Nicotinamide ribonucleotide phosphohydrolase (EC 3.1.3.5), encoded by bana:BARAN1_0251.
- N-Ribosylnicotinamide + H2O → Nicotinamide + beta-D-Ribofuranose + H+ in the cytosol. N-ribosylnicotinamide ribohydrolase (EC 3.2.2.-, 3.2.2.1), encoded by gvg:HMPREF0421_21146 or gva:HMPREF0424_0577.
- H2O + Nicotinamide ⇌ Niacin + NH3 in the cytosol. Nicotinamidase (EC 3.5.1.19, 3.5.1.4), encoded by tep:TepRe1_1603.
- PPi + Nicotinate ribonucleotide ⇌ PRPP + Niacin in the cytosol. Nicotinate Phosphoribosyltransferase (EC 2.4.2.11), encoded by gva:HMPREF0424_0330.
- H2O + Nicotinamide ribonucleotide ⇌ NH3 + Nicotinate ribonucleotide in the cytosol. Nicotinamide-D-ribonucleotide amidohydrolase (EC 3.5.1.42), encoded by gva:HMPREF0424_1022.
- Nicotinate ribonucleotide + ATP → PPi + Deamido-NAD in the cytosol. Atp:Nicotinamide-Nucleotide Adenylyltransferase, Nucleus (EC 2.7.7.1, 2.7.7.18), encoded by gva:HMPREF0424_1016.
- Deamido-NAD + H2O + ATP + L-Glutamine → NAD + PPi + AMP + L-Glutamate + 2 H+ in the cytosol. Nad(+) Synthase (Glutamine-Hydrolysing) (EC 6.3.5.1), encoded by gva:HMPREF0424_0887.
- H2O + Nicotinate ribonucleotide → Nicotinate D-ribonucleoside + Phosphate in the cytosol. Nicotinate D-ribonucleotide phosphohydrolase (EC 3.1.3.5), encoded by bana:BARAN1_0251.

Genes: gvg:HMPREF0421_21146, gva:HMPREF0424_0577, gva:HMPREF0424_0887, gva:HMPREF0424_1016, gva:HMPREF0424_0680, tep:TepRe1_1603, bana:BARAN1_0251, gva:HMPREF0424_0330, gva:HMPREF0424_1022